Reactions with no subsystem in Shigella flexneri 2002017 (part 1 of 3)
Subsystem of Shigella flexneri 2002017_GCF_000022245.1.seed (wupeng1998/PEAR), a genome-scale metabolic model of Shigella flexneri 2002017. It holds 397 reactions and 254 genes.

reaction | equation | compartment | EC | gene rule | PMID
FACOAL160(ISO) | ATP + CoA + fa6 => PPi + AMP + fa6coa | cytosol | 6.2.1.3 | WP_005049882.1 | -
isohexadecanoyl-glycerol-3-phosphate O-acyltransferase | Glycerol-3-phosphate + fa6coa => CoA + 1-isohexadecanoyl-sn-glycerol 3-phosphate | cytosol | 2.3.1.15 | WP_005050606.1 | -
[Acyl-carrier-protein] acetyltransferase | CoA + Myristoyl-ACP <=> Myristoyl-CoA + ACP | cytosol | - | WP_000191387.1 | -
myristoyl-CoA hydrolase | H2O + Myristoyl-CoA => CoA + H+ + Myristic acid | cytosol | 3.1.2.2 | WP_000075874.1 | -
Lysophospholipase L2 (2-acylglycerophosphoethanolamine, n-C14:0) | H2O + 2-Acyl-sn-glycero-3-phosphoethanolamine tetradecanoyl <=> H+ + Glycerophosphoethanolamine + Myristic acid | cytosol | 3.1.1.5 | WP_000487663.1 | -
Lysophospholipase L1 (2-acylglycerophosphoethanolamine, n-C16:1) (periplasm) | H2O + 1-Acyl-sn-glycero-3-phosphoethanolamine hexadec-9-enoyl <=> H+ + Glycerophosphoethanolamine + hexadecenoate | cytosol | 3.1.1.5 | WP_000487663.1 | -
Lysophospholipase L2 (2-acylglycerophosphoethanolamine, n-C12:0) | H2O + 2-Acyl-sn-glycero-3-phosphoethanolamine dodecanoyl <=> H+ + Glycerophosphoethanolamine + ddca | cytosol | 3.1.1.5 | WP_000487663.1 | -
Lysophospholipase L1 (2-acylglycerophosphoethanolamine, n-C18:1) (periplasm) | H2O + L-2-Lysophosphatidylethanolamine <=> H+ + Glycerophosphoethanolamine + octadecenoate | cytosol | 3.1.1.5 | WP_000487663.1 | -
Lysophospholipase L2 (2-acylglycerophosphoethanolamine, n-C16:0) | H2O + 2-Acyl-sn-glycero-3-phosphoethanolamine (n-C16:0) <=> H+ + Palmitate + Glycerophosphoethanolamine | cytosol | 3.1.1.5 | WP_000487663.1 | -
Lysophospholipase L1 (2-acylglycerophosphotidate, n-C16:0) (periplasm) | H2O + 1-hexadecanoyl-sn-glycerol 3-phosphate <=> 2 H+ + Glycerol-3-phosphate + Palmitate | cytosol | 3.1.1.5 | WP_000487663.1 | -
isopentadecanoyl-CDPdiacylglycerol:sn-glycerol-3-phosphate 3-phosphatidyltransferase | Glycerol-3-phosphate + CDP-1,2-diisopentadecanoylglycerol <=> CMP + Diisopentadecanoylphosphatidylglycerophosphate | cytosol | 2.7.8.5 | WP_001160190.1 | -
isopentadecanoyl-Phosphatidylglycerophosphate phosphohydrolase | H2O + Diisopentadecanoylphosphatidylglycerophosphate => Phosphate + H+ + Diisopentadecanoylphosphatidylglycerol | cytosol | 3.1.3.27 | WP_000154147.1 or WP_001256538.1 | -
anteisopentadecanoyl-glycerol-3-phosphate O-acyltransferase | Glycerol-3-phosphate + fa4coa => CoA + 1-anteisopentadecanoyl-sn-glycerol 3-phosphate | cytosol | 2.3.1.15 | WP_005050606.1 | -
isoheptadecanoyl-glycerol-3-phosphate O-acyltransferase | Glycerol-3-phosphate + fa11coa => CoA + 1-isoheptadecanoyl-sn-glycerol 3-phosphate | cytosol | 2.3.1.15 | WP_005050606.1 | -
Lysophospholipase L2 (2-acylglycerophosphotidate, n-C12:0) | H2O + 2-dodecanoyl-sn-glycerol 3-phosphate <=> 2 H+ + Glycerol-3-phosphate + ddca | cytosol | 3.1.1.5 | WP_000487663.1 | -
Lysophospholipase L1 (2-acylglycerophosphotidate, n-C12:0) (periplasm) | H2O + 1-dodecanoyl-sn-glycerol 3-phosphate <=> H+ + Glycerol-3-phosphate + ddca | cytosol | 3.1.1.5 | WP_000487663.1 | -
Lysophospholipase L2 (2-acylglycerophosphotidate, n-C18:1) | H2O + 2-octadec-11-enoyl-sn-glycerol 3-phosphate <=> 2 H+ + Glycerol-3-phosphate + octadecenoate | cytosol | 3.1.1.5 | WP_000487663.1 | -
Lysophospholipase L1 (2-acylglycerophosphotidate, n-C18:1) (periplasm) | H2O + 1-octadec-11-enoyl-sn-glycerol 3-phosphate <=> 2 H+ + Glycerol-3-phosphate + octadecenoate | cytosol | 3.1.1.5 | WP_000487663.1 | -
anteisopentadecanoyl-CDPdiacylglycerol:sn-glycerol-3-phosphate 3-phosphatidyltransferase | Glycerol-3-phosphate + CDP-1,2-dianteisopentadecanoylglycerol <=> CMP + Dianteisopentadecanoylphosphatidylglycerophosphate | cytosol | 2.7.8.5 | WP_001160190.1 | -
anteisopentadecanoyl-Phosphatidylglycerophosphate phosphohydrolase | H2O + Dianteisopentadecanoylphosphatidylglycerophosphate => Phosphate + H+ + Dianteisopentadecanoylphosphatidylglycerol | cytosol | 3.1.3.27 | WP_000154147.1 or WP_001256538.1 | -
glycerol-3-phosphate acyltransferase (C18:0) | H+ + Glycerol-3-phosphate + Octadecanoyl-ACP => ACP + 1-octadecanoyl-sn-glycerol 3-phosphate | cytosol | 2.3.1.15 | WP_005050606.1 | -
stearyl-ACP:[acyl-carrier-protein] transferase | CoA + H+ + Octodecanoyl-ACP <=> strcoa + ACP | cytosol | 2.3.1.3 | WP_000191387.1 | -
acyl-[acyl-carrier-protein] synthetase  (n-C16:1) | ATP + ACP + hexadecenoate => PPi + AMP + 2 H+ + Hexadecenoyl-ACP | cytosol | 6.2.1.20 | WP_000899047.1 or WP_000103754.1 or WP_000248097.1 or WP_000588813.1 or WP_000899047.1 | -
glycerol-3-phosphate acyltransferase (C16:1) | 2 H+ + Glycerol-3-phosphate + Hexadecenoyl-ACP => ACP + 1-hexadec-9-enoyl-sn-glycerol 3-phosphate | cytosol | 2.3.1.15 | WP_005050606.1 | -
palmitate-[acyl-carrier-protein] ligase | ATP + Palmitate + ACP => PPi + AMP + 2 H+ + Palmitoyl-ACP | cytosol | 6.2.1.20 | WP_000899047.1 or WP_000899047.1 | -
glycerol-3-phosphate acyltransferase (C16:0) | 2 H+ + Glycerol-3-phosphate + Palmitoyl-ACP => ACP + 1-hexadecanoyl-sn-glycerol 3-phosphate | cytosol | 2.3.1.15 | WP_000103754.1 or WP_000248097.1 or WP_000588813.1 or WP_005050606.1 | -
acyl-[acyl-carrier-protein] synthetase  (n-C8:0) | ATP + octanoate + ACP => PPi + AMP + H+ + Octanoyl-ACP | cytosol | 6.2.1.20, 6.2.1.47 | WP_000899047.1 or WP_000899047.1 | -
laurate-[acyl-carrier-protein] ligase | ATP + ddca + ACP => PPi + AMP + H+ + Dodecanoyl-ACP | cytosol | 6.2.1.20 | WP_000103754.1 or WP_000248097.1 or WP_000588813.1 or WP_000899047.1 or WP_000899047.1 | -
glycerol-3-phosphate acyltransferase (C12:0) | Glycerol-3-phosphate + Dodecanoyl-ACP => ACP + 1-dodecanoyl-sn-glycerol 3-phosphate | cytosol | 2.3.1.15 | WP_005050606.1 or WP_000103754.1 or WP_000248097.1 or WP_000588813.1 | -
acyl-[acyl-carrier-protein] synthetase  (n-C14:1) | ATP + ACP + tetradecenoate => PPi + AMP + 2 H+ + Tetradecenoyl-ACP | cytosol | 6.2.1.20 | WP_000103754.1 or WP_000248097.1 or WP_000588813.1 | -
glycerol-3-phosphate acyltransferase (C14:1) | 2 H+ + Glycerol-3-phosphate + Tetradecenoyl-ACP => ACP + 1-tetradec-7-enoyl-sn-glycerol 3-phosphate | cytosol | 2.3.1.15 | WP_000103754.1 or WP_000248097.1 or WP_000588813.1 or WP_005050606.1 | -
GramNegativeBiomass | 0.031 DNA + 0.563 Protein + 0.21 mRNA + 0.00280458 CoA + 0.00280458 ACP + 0.00280458 NAD + 0.00280458 NADP + 0.00280458 K+ + 0.00280458 Mg + 0.00280458 fe3 + 0.00280458 Ca2+ + 0.00280458 Cl- + 0.00280458 Co2+ + 0.00280458 Cu2+ + 0.00280458 FAD + 0.00280458 Fe2+ + 0.00280458 Mn2+ + 0.00280458 Sulfate + 0.00280458 Zn2+ + 0.00280458 Pyridoxal phosphate + 0.00280458 Riboflavin + 0.00280458 S-Adenosyl-L-methionine + 0.00280458 10-Formyltetrahydrofolate + 0.00280458 Tetrahydrofolate + 0.00280458 5-Methyltetrahydrofolate + 0.00280458 GSH + 0.00280458 Heme + 0.00280458 Siroheme + 0.00280458 Spermidine + 0.00280458 Putrescine + 0.00280458 TPP + 0.00280458 Ubiquinone-8 + 0.00280458 2-Demethylmenaquinone 8 + 0.00280458 Menaquinone 8 + 0.00280458 Calomide + 0.00280458 BIOT + 0.00280458 UDP-N-acetylglucosamine + 0.00280458 FMN + 0.0311018 Stearoylcardiolipin (B. subtilis) + 0.0311018 Phosphatidylglycerol dioctadecanoyl + 0.0311018 phosphatidylethanolamine dioctadecanoyl + 0.0250024 core oligosaccharide lipid A + 0.0250024 Bactoprenyl diphosphate + 0.0250024 Peptidoglycan polymer (n subunits) + 40 ATP + 40 H2O => 0.00280458 apo-ACP + 39.9972 Phosphate + 0.00280458 Dimethylbenzimidazole + 0.00280458 Cobinamide + 0.0250024 Peptidoglycan polymer (n-1 subunits) + 40 ADP + 40 H+ + Biomass | cytosol | - | - | -
Peptidoglycan subunit synthesis | Undecaprenyl-diphospho-N-acetylmuramoyl--N-acetylglucosamine-L-ala-D-glu-meso-2-6-diaminopimeloyl-D-ala-D-ala + Peptidoglycan polymer (n-1 subunits) <=> Bactoprenyl diphosphate + Peptidoglycan polymer (n subunits) | cytosol | - | WP_005065087.1 or WP_000918166.1 | -
Lysophospholipase L1 (2-acylglycerophosphotidate, n-C14:1) (periplasm) | H2O + 1-tetradec-7-enoyl-sn-glycerol 3-phosphate => 2 H+ + Glycerol-3-phosphate + tetradecenoate | cytosol | 3.1.1.5 | WP_000487663.1 | -
Phosphatidylglycerol synthase (n-C16:0) | Glycerol-3-phosphate + CDP-1,2-dihexadecanoylglycerol <=> CMP + Phosphatidylglycerophosphate dihexadecanoyl | cytosol | 2.7.8.5 | WP_001160190.1 | -
phosphatidylglycerol phosphate phosphatase (n-C16:0) | H2O + Phosphatidylglycerophosphate dihexadecanoyl => Phosphate + H+ + Phosphatidylglycerol dihexadecanoyl | cytosol | 3.1.3.27 | WP_000154147.1 or WP_001256538.1 | -
apolipoprotein N-acyltransferase (phosphatidylglycerol, periplasm) | applipoprotein + Phosphatidylglycerol dihexadecanoyl <=> H+ + Lipoprotein + 2-Acyl-sn-glycero-3-phosphoglycerol hexadecanoyl | cytosol | - | WP_000344846.1 | -
apolipoprotein N-acyltransferase (phosphatidylethanolamine, periplasm) | applipoprotein + phosphatidylethanolamine dihexadecanoyl <=> H+ + Lipoprotein + 2-Acyl-sn-glycero-3-phosphoethanolamine (n-C16:0) | cytosol | - | WP_000344846.1 | -
2-acyl-glycerophospho-ethanolamine acyltransferase (n-C16:0) | ATP + Palmitate + 2-Acyl-sn-glycero-3-phosphoethanolamine (n-C16:0) => PPi + AMP + H+ + phosphatidylethanolamine dihexadecanoyl | cytosol | 2.3.1.40 | WP_000899047.1 or WP_000899047.1 | -
2-acyl-glycerophospho-glycerol acyltransferase (n-C16:0) | ATP + Palmitate + 2-Acyl-sn-glycero-3-phosphoglycerol hexadecanoyl => PPi + AMP + H+ + Phosphatidylglycerol dihexadecanoyl | cytosol | 2.3.1.40 | WP_000899047.1 or WP_000899047.1 | -
Lysophospholipase L2 (2-acylglycerophosphoglycerol, n-C16:0) | H2O + 2-Acyl-sn-glycero-3-phosphoglycerol hexadecanoyl <=> H+ + Palmitate + Glycerophosphoglycerol | cytosol | 3.1.1.5 | WP_000487663.1 | -
Lysophospholipase L2 (2-acylglycerophosphotidate, n-C16:0) | H2O + 2-hexadecanoyl-sn-glycerol 3-phosphate <=> 2 H+ + Glycerol-3-phosphate + Palmitate | cytosol | 3.1.1.5 | WP_000487663.1 | -
Phosphatidylglycerol synthase (n-C18:1) | Glycerol-3-phosphate + CDP-1,2-dioctadec-11-enoylglycerol <=> CMP + Phosphatidylglycerophosphate dioctadec-11-enoyl | cytosol | 2.7.8.5 | WP_001160190.1 | -
phosphatidylglycerol phosphate phosphatase (n-C18:1) | H2O + Phosphatidylglycerophosphate dioctadec-11-enoyl => Phosphate + H+ + Phosphatidylglycerol dioctadec-11-enoyl | cytosol | 3.1.3.27 | WP_000154147.1 or WP_001256538.1 | -
Lysophospholipase L2 (2-acylglycerophosphotidate, n-C18:0) | H2O + 2-octadecanoyl-sn-glycerol 3-phosphate <=> 2 H+ + Glycerol-3-phosphate + ocdca | cytosol | 3.1.1.5 | WP_000487663.1 | -
isopentadecanoyl-glycerol-3-phosphate O-acyltransferase | Glycerol-3-phosphate + fa3coa => CoA + 1-isopentadecanoyl-sn-glycerol 3-phosphate | cytosol | 2.3.1.15 | WP_005050606.1 | -
Lysophospholipase L1 (2-acylglycerophosphotidate, n-C18:0) (periplasm) | H2O + 1-octadecanoyl-sn-glycerol 3-phosphate <=> H+ + Glycerol-3-phosphate + ocdca | cytosol | 3.1.1.5 | WP_000487663.1 | -
isohexadecanoyl-CDPdiacylglycerol:sn-glycerol-3-phosphate 3-phosphatidyltransferase | Glycerol-3-phosphate + CDP-1,2-diisohexadecanoylglycerol <=> CMP + Diisohexadecanoylphosphatidylglycerophosphate | cytosol | 2.7.8.5 | WP_001160190.1 | -
isohexadecanoyl-Phosphatidylglycerophosphate phosphohydrolase | H2O + Diisohexadecanoylphosphatidylglycerophosphate => Phosphate + H+ + Diisohexadecanoylphosphatidylglycerol | cytosol | 3.1.3.27 | WP_000154147.1 or WP_001256538.1 | -
Lysophospholipase L2 (2-acylglycerophosphotidate, n-C16:1) | H2O + 2-hexadec-9-enoyl-sn-glycerol 3-phosphate <=> 2 H+ + Glycerol-3-phosphate + hexadecenoate | cytosol | 3.1.1.5 | WP_000487663.1 | -
glycerol-3-phosphate dehydrogenase (menaquinone-8) | Glycerol-3-phosphate + Menaquinone 8 => Glycerone-phosphate + Menaquinol 8 | cytosol | 1.1.99.5 | (WP_000857257.1 and WP_001209897.1) or WP_000448142.1 | -
Glycerone phosphate phosphohydrolase (alkaline optimum) | H2O + Glycerone-phosphate => Phosphate + Glycerone | cytosol | 3.1.3.1, 3.1.3.2 | WP_005053287.1 | -
Trimethylamine N-oxide reductase (menaquinol 8) | H+ + (CH3)3NO + Menaquinol 8 <=> H2O + (CH3)3N + Menaquinone 8 | cytosol | - | WP_001214308.1 or WP_005047427.1 or WP_001229400.1 | -
Trimethylamine N-oxide reductase (demethylmenaquinol 8) | H+ + (CH3)3NO + 2-Demethylmenaquinol 8 <=> H2O + (CH3)3N + 2-Demethylmenaquinone 8 | cytosol | - | WP_000213020.1 or WP_000213098.1 or WP_000534651.1 | -
quinone reductase | NADH + H+ + 2-Demethylmenaquinone 8 => NAD + 2-Demethylmenaquinol 8 | cytosol | 1.6.5.2, 1.6.5.3 | WP_005048063.1 | -
fumarate reductase | Fumarate + 2-Demethylmenaquinol 8 <=> Succinate + 2-Demethylmenaquinone 8 | cytosol | 1.3.99.1 | WP_000609663.1 and WP_000254365.1 and WP_000263349.1 and WP_000208747.1 | -
protoporphyrinogen oxidase (anaerobic) | 3 Fumarate + ProtoporphyrinogenIX <=> 3 Succinate + Protoporphyrin | cytosol | 1.3.3.4 | WP_000853972.1 | -
fumarate reductase | Fumarate + Menaquinol 8 <=> Succinate + Menaquinone 8 | cytosol | 1.3.99.1 | WP_000609663.1 and WP_000254365.1 and WP_000263349.1 and WP_000208747.1 | -
O-Succinyl-L-homoserine succinate-lyase (adding cysteine) | Succinate + H+ + Cystathionine <=> L-Cysteine + O-Succinyl-L-homoserine | cytosol | 2.5.1.48 | WP_005050443.1 | -
Gly-Cys aminopeptidase | H2O + Gly-Cys <=> Glycine + L-Cysteine | cytosol | 3.4.11.2 | WP_000513761.1 or WP_000568430.1 or WP_000193826.1 or WP_000513761.1 or WP_000568430.1 or WP_001018194.1 or WP_000133598.1 or WP_234426314.1 or WP_005047078.1 or WP_000397161.1 | -
aminopeptidase | H2O + gly-asp-L <=> Glycine + L-Aspartate | cytosol | 3.4.13.18 | WP_000513761.1 or WP_000568430.1 or WP_000193826.1 or WP_000513761.1 or WP_000568430.1 or WP_001018194.1 or WP_000133598.1 or WP_234426314.1 or WP_005047078.1 or WP_000397161.1 | -
Gly-Phe aminopeptidase | H2O + Gly-Phe <=> Glycine + L-Phenylalanine | cytosol | 3.4.11.2 | WP_000513761.1 or WP_000568430.1 or WP_000193826.1 or WP_000513761.1 or WP_000568430.1 or WP_001018194.1 or WP_000133598.1 or WP_234426314.1 or WP_005047078.1 or WP_000397161.1 | -
aminopeptidase | H2O + L-alanylglycine <=> Glycine + L-Alanine | cytosol | 3.4.13.18 | WP_000513761.1 or WP_000568430.1 or WP_000193826.1 or WP_000513761.1 or WP_000568430.1 or WP_001018194.1 or WP_000133598.1 or WP_234426314.1 or WP_005047078.1 or WP_000397161.1 | -
Gly-Try aminopeptidase | H2O + Gly-Tyr <=> Glycine + L-Tyrosine | cytosol | 3.4.11.2 | WP_000513761.1 or WP_000568430.1 or WP_000193826.1 or WP_000513761.1 or WP_000568430.1 or WP_001018194.1 or WP_000133598.1 or WP_234426314.1 or WP_005047078.1 or WP_000397161.1 | -
aminopeptidase | H2O + Gly-Gln <=> Glycine + L-Glutamine | cytosol | 3.4.13.18 | WP_000513761.1 or WP_000568430.1 or WP_000193826.1 or WP_000513761.1 or WP_000568430.1 or WP_001018194.1 or WP_000133598.1 or WP_234426314.1 or WP_005047078.1 or WP_000397161.1 | -
methionyl aminopeptidase | H2O + gly-glu-L <=> L-Glutamate + Glycine | cytosol | - | WP_000513761.1 or WP_000568430.1 or WP_000193826.1 or WP_000513761.1 or WP_000568430.1 or WP_001018194.1 or WP_000133598.1 or WP_234426314.1 or WP_005047078.1 or WP_000397161.1 | -
10-Formyltetrahydrofolate:L-glutamate ligase (ADP-forming) | ATP + L-Glutamate + 10-Formyltetrahydrofolate => ADP + Phosphate + H+ + 10-Formyl-THF-L-glutamate | cytosol | 6.3.2.12, 6.3.2.17 | WP_000584565.1 and WP_000584565.1 | -
methionyl aminopeptidase | H2O + ala-L-glu-L <=> L-Glutamate + L-Alanine | cytosol | - | WP_000513761.1 or WP_000568430.1 or WP_000193826.1 or WP_000513761.1 or WP_000568430.1 or WP_001018194.1 or WP_000133598.1 or WP_234426314.1 or WP_005047078.1 or WP_000397161.1 | -
gamma-glutamyltranspeptidase family protein | L-Glutamate + H+ + L-3-Cyanoalanine => H2O + CO2 + gamma-Glutamyl-3-aminopropiononitrile | cytosol | 2.3.2.2 | WP_000595080.1 | -
Protein synthesis (B. subtilis) | 0.388589 L-Glutamate + 0.904338 Glycine + 0.759012 L-Alanine + 0.506271 L-Lysine + 0.356206 L-Aspartate + 0.437557 L-Arginine + 0.388589 L-Glutamine + 0.318295 L-Serine + 0.226677 L-Methionine + 0.0837204 L-Tryptophan + 0.274066 L-Phenylalanine + 0.21404 L-Tyrosine + 0.135058 L-Cysteine + 0.665814 L-Leucine + 0.140587 L-Histidine + 0.326983 L-Proline + 0.356206 L-Asparagine + 0.624744 L-Valine + 0.374372 L-Threonine + 0.428869 L-Isoleucine <=> Protein + 7.91 H2O | cytosol | - | (WP_001107149.1 and WP_000003068.1 and WP_005049047.1 and WP_001291774.1 and WP_000135199.1 and WP_000912360.1 and WP_001207201.1 and WP_000301864.1 and WP_000940595.1 and WP_001140433.1 and WP_000358960.1 and WP_000246888.1 and WP_001144069.1 and WP_001118930.1 and WP_000124854.1 and WP_001144202.1 and WP_000090775.1 and WP_000829818.1 and WP_001258670.1 and WP_000941212.1 and WP_000290727.1 and WP_001124225.1 and WP_001138117.1 and WP_001181004.1 and WP_000847559.1 and WP_000579833.1 and WP_000416415.1 and WP_001367866.1 and WP_001025297.1 and WP_000613955.1 and WP_000831330.1 and WP_001196062.1 and WP_000165556.1 and WP_000617544.1 and WP_001096200.1 and WP_001286898.1 and WP_001238917.1 and WP_000065253.1 and WP_000424397.1 and WP_001157892.1 and WP_001051798.1 and WP_000047164.1 and WP_000004428.1 and WP_000130100.1 and WP_000256450.1 and WP_001096684.1 and WP_000091945.1 and WP_001168544.1 and WP_000117881.1 and WP_000062611.1 and WP_000868187.1 and WP_001138043.1 and WP_000672419.1 and WP_000059466.1 and WP_000940121.1 and WP_001216368.1 and WP_000135224.1 and WP_000695655.1 and WP_000710768.1 and WP_000091955.1 and WP_000246815.1 and WP_000018591.1 and WP_001029684.1 and WP_000447531.1 and WP_000886683.1 and WP_000644739.1 and WP_000271401.1 and WP_000729180.1) or WP_000028878.1 or WP_001085926.1 or WP_000176576.1 | -
methionyl aminopeptidase | H2O + ala-L-Thr-L <=> L-Alanine + L-Threonine | cytosol | - | WP_000513761.1 or WP_000568430.1 or WP_000193826.1 or WP_000513761.1 or WP_000568430.1 or WP_001018194.1 or WP_000133598.1 or WP_234426314.1 or WP_005047078.1 or WP_000397161.1 | -
aminopeptidase | H2O + Ala-Gln <=> L-Alanine + L-Glutamine | cytosol | 3.4.13.18 | WP_000513761.1 or WP_000568430.1 or WP_000193826.1 or WP_000513761.1 or WP_000568430.1 or WP_001018194.1 or WP_000133598.1 or WP_234426314.1 or WP_005047078.1 or WP_000397161.1 | -
aminopeptidase | H2O + ala-L-asp-L <=> L-Alanine + L-Aspartate | cytosol | 3.4.13.18 | WP_000513761.1 or WP_000568430.1 or WP_000193826.1 or WP_000513761.1 or WP_000568430.1 or WP_001018194.1 or WP_000133598.1 or WP_234426314.1 or WP_005047078.1 or WP_000397161.1 | -
aminopeptidase | H2O + Ala-His <=> L-Alanine + L-Histidine | cytosol | 3.4.13.18 | WP_000513761.1 or WP_000568430.1 or WP_000193826.1 or WP_000513761.1 or WP_000568430.1 or WP_001018194.1 or WP_000133598.1 or WP_234426314.1 or WP_005047078.1 or WP_000397161.1 | -
methionyl aminopeptidase | H2O + H+ + met-L-ala-L <=> L-Alanine + L-Methionine | cytosol | - | WP_000513761.1 or WP_000568430.1 or WP_000193826.1 or WP_000513761.1 or WP_000568430.1 or WP_001018194.1 or WP_000133598.1 or WP_234426314.1 or WP_005047078.1 or WP_000397161.1 | -
UDP-N-acetylmuramate-alanine ligase | ATP + L-Alanine + UDP-MurNAc => H2O + ADP + Phosphate + UDP-N-acetylmuramoyl-L-alanine | cytosol | - | - | -
L-methionine-S-oxide reductase | trdrd + L-Methionine Sulfoxide <=> H2O + L-Methionine + trdox | cytosol | 1.8.4.5 | WP_000013926.1 | -
L-methionine:thioredoxin-disulfide S-oxidoreductase [L-methionine (R)-S-oxide-forming] | H2O + L-Methionine + trdox <=> trdrd + L-Methionine (R)-S-oxide | cytosol | 1.8.4.14 | WP_001043881.1 | -
O3-acetyl-L-serine:thiosulfate 2-amino-2-carboxyethyltransferase (reducing, L-cysteine-forming) | H2S2O3 + O-Acetyl-L-serine + trdrd => Acetate + H+ + Sulfite + L-Cysteine + trdox | cytosol | 2.5.1.47, 2.5.1.49 | WP_000034406.1 | -
citrate oxaloacetate-lyase (forming acetate from the pro-S carboxymethyl group of citrate) | Citrate <=> Acetate + Oxaloacetate | cytosol | 4.1.3.6 | WP_005052881.1 or WP_005052882.1 or WP_000700701.1 | -
phosphoadenylyl-sulfate reductase (glutaredoxin) | 3-phosphoadenylylsulfate + glutaredoxin (reduced) <=> Adenosine 3-5-bisphosphate + H+ + Sulfite + glutaredoxin (oxidized) | cytosol | 1.8.4.8 | WP_001195240.1 or WP_000024391.1 or WP_000780921.1 | -
Adenosine 3',5'-bisphosphate 3'-phosphohydrolase | H2O + Adenosine 3-5-bisphosphate => Phosphate + AMP | cytosol | 3.1.3.7 | WP_000886892.1 | -
ribonucleoside-diphosphate reductase (ADP) (glutaredoxin) | ADP + glutaredoxin (reduced) <=> H2O + dADP + glutaredoxin (oxidized) | cytosol | - | WP_001195240.1 or WP_000780921.1 | -
guanylate kinase (GMP:dATP) | H+ + dATP + GMP <=> GDP + dADP | cytosol | - | WP_001295237.1 | -
ribonucleoside-diphosphate reductase (CDP) (glutaredoxin) | CDP + glutaredoxin (reduced) <=> H2O + dCDP + glutaredoxin (oxidized) | cytosol | - | WP_000780921.1 or WP_001195240.1 | -
ribonucleoside-diphosphate reductase (UDP) (glutaredoxin) | UDP + glutaredoxin (reduced) <=> H2O + dUDP + glutaredoxin (oxidized) | cytosol | - | WP_000024391.1 or WP_000780921.1 or WP_001195240.1 | -
ribonucleoside-diphosphate reductase (GDP) (glutaredoxin) | GDP + glutaredoxin (reduced) <=> H2O + dGDP + glutaredoxin (oxidized) | cytosol | - | WP_000024391.1 | -
thiazole phosphate synthesis | ATP + L-Tyrosine + L-Cysteine + 1-deoxy-D-xylulose5-phosphate => H2O + CO2 + PPi + AMP + L-Alanine + 2 H+ + 4-Methyl-5--2-phosphoethyl-thiazole + 4-Hydroxy-benzylalcohol | cytosol | - | - | -
peptide-methionine:thioredoxin-disulfide S-oxidoreductase | H2O + trdox + Peptide-L-methionine <=> trdrd + Peptide-L-methionine (R)-S-oxide | cytosol | 1.8.4.12 | WP_001284613.1 | -
AMP,sulfite:thioredoxin-disulfide oxidoreductase(adenosine-5'-phosphosulfate-forming) | APS + trdrd => AMP + H+ + Sulfite + trdox | cytosol | 1.8.4.10 | WP_000039841.1 | -
hydrogen peroxide reductase (thioredoxin) | H2O2 + trdrd => 2 H2O + trdox | cytosol | 1.11.1.- | WP_001068682.1 | -
aminopeptidase | H2O + Gly-Met <=> Glycine + L-Methionine | cytosol | 3.4.13.18 | WP_000513761.1 or WP_000568430.1 or WP_000193826.1 or WP_000513761.1 or WP_000568430.1 or WP_001018194.1 or WP_000133598.1 or WP_234426314.1 or WP_005047078.1 or WP_000397161.1 | -
Gly-Leu aminopeptidase | H2O + Gly-Leu <=> Glycine + L-Leucine | cytosol | 3.4.11.2 | WP_000513761.1 or WP_000568430.1 or WP_000193826.1 or WP_000513761.1 or WP_000568430.1 or WP_001018194.1 or WP_000133598.1 or WP_234426314.1 or WP_005047078.1 or WP_000397161.1 | -
methionyl aminopeptidase | H2O + gly-asn-L <=> Glycine + L-Asparagine | cytosol | - | WP_000513761.1 or WP_000568430.1 or WP_000193826.1 or WP_000513761.1 or WP_000568430.1 or WP_001018194.1 or WP_000133598.1 or WP_234426314.1 or WP_005047078.1 or WP_000397161.1 | -
NADH dehydrogenase (menaquinone-8 & 0 protons) | NADH + H+ + Menaquinone 8 => NAD + Menaquinol 8 | cytosol | 1.6.5.3 | WP_005048063.1 | -
Dimethyl sulfoxide reductase (Menaquinol 8) | DMSO + Menaquinol 8 <=> H2O + Methyl sulfide + Menaquinone 8 | cytosol | - | WP_000213020.1 or WP_000213098.1 or WP_000534651.1 | -
Dimethyl sulfoxide reductase (Demethylmenaquinol 8) | DMSO + 2-Demethylmenaquinol 8 <=> H2O + Methyl sulfide + 2-Demethylmenaquinone 8 | cytosol | - | WP_000213020.1 or WP_000213098.1 or WP_000534651.1 | -
dihydroorotic acid (menaquinone-8) | S-Dihydroorotate + Menaquinone 8 => Orotate + Menaquinol 8 | cytosol | 1.3.3.1 | WP_001370288.1 | -
L-Lactate dehydrogenase (menaquinone) | L-Lactate + Menaquinone 8 => Pyruvate + Menaquinol 8 | cytosol | 1.1.2.3 | WP_000586964.1 | -
UTP:pyruvate 2-O-phosphotransferase | Pyruvate + UTP => UDP + Phosphoenolpyruvate + H+ | cytosol | 2.7.1.40 | WP_000044417.1 or WP_005050332.1 | -
pyruvate ferredoxin oxidoreductase | CO2 + Acetyl-CoA + H+ + Reducedferredoxin <=> CoA + Pyruvate + Oxidizedferredoxin | cytosol | 1.2.7.1 | WP_000628265.1 | -
CTP:pyruvate 2-O-phosphotransferase | Pyruvate + CTP => Phosphoenolpyruvate + H+ + CDP | cytosol | 2.7.1.40 | WP_000044417.1 or WP_005050332.1 | -
2-Acetolactate pyruvate-lyase (carboxylating) | Pyruvate + 2-Hydroxyethyl-ThPP => TPP + ALCTT | cytosol | 2.2.1.6 | - | -
(S)-2-Aceto-2-hydroxybutanoate pyruvate-lyase (carboxylating) | 2-Oxobutyrate + 2-Hydroxyethyl-ThPP <=> TPP + 2-Aceto-2-hydroxybutanoate | cytosol | 2.2.1.6 | (WP_000983255.1 or WP_001181711.1 or WP_001252744.1) and (WP_000168493.1 or WP_000425676.1 or WP_001012613.1) | -
Ferredoxin:NADP+ oxidoreductase | NADP + H+ + Reducedferredoxin <=> NADPH + Oxidizedferredoxin | cytosol | 1.18.1.2 | WP_000796320.1 | -
Ferredoxin:NADP+ oxidoreductase | NADPH + 2 Oxidizedferredoxin => NADP + H+ + 2 Reducedferredoxin | cytosol | 1.18.1.2 | WP_000796320.1 | -
Phosphatidylglycerol synthase (n-C18:0) | Glycerol-3-phosphate + CDP-1,2-dioctadecanoylglycerol <=> CMP + Phosphatidylglycerophosphate dioctadecanoyl | cytosol | 2.7.8.5 | WP_001160190.1 | -
phosphatidylglycerol phosphate phosphatase (n-C18:0) | H2O + Phosphatidylglycerophosphate dioctadecanoyl => Phosphate + H+ + Phosphatidylglycerol dioctadecanoyl | cytosol | 3.1.3.27 | WP_000154147.1 or WP_001256538.1 | -
stearoyl-cardiolipin synthase | 2 Phosphatidylglycerol dioctadecanoyl => Glycerol + Stearoylcardiolipin (B. subtilis) | cytosol | - | - | -
glycerol-3-phosphate acyltransferase (C14:0) | Glycerol-3-phosphate + Myristoyl-ACP => ACP + 1-tetradecanoyl-sn-glycerol 3-phosphate | cytosol | 2.3.1.15 | WP_005050606.1 | -
1-tetradecanoyl-sn-glycerol 3-phosphate O-acyltransferase (n-C14:0) | H+ + Myristoyl-ACP + 1-tetradecanoyl-sn-glycerol 3-phosphate => ACP + 1,2-ditetradecanoyl-sn-glycerol 3-phosphate | cytosol | 2.3.1.51 | WP_000965712.1 | -
CDP-diacylglycerol synthetase (n-C14:0) | CTP + 1,2-ditetradecanoyl-sn-glycerol 3-phosphate => PPi + H+ + CDP-1,2-ditetradecanoylglycerol | cytosol | 2.7.7.41 | WP_000922446.1 | -
Phosphatidylserine syntase (n-C14:0) | L-Serine + CDP-1,2-ditetradecanoylglycerol => CMP + 2 H+ + phosphatidylserine ditetradecanoyl | cytosol | 2.7.8.8 | WP_005051257.1 | -
Phosphatidylserine decarboxylase (n-C14:0) | 2 H+ + phosphatidylserine ditetradecanoyl => CO2 + phosphatidylethanolamine ditetradecanoyl | cytosol | 4.1.1.65 | WP_000934920.1 | -
CDP-Diacylglycerol pyrophostatase (n-C14:0) | H2O + CDP-1,2-ditetradecanoylglycerol => CMP + H+ + 1,2-ditetradecanoyl-sn-glycerol 3-phosphate | cytosol | 3.6.1.26 | WP_005050421.1 | -
Phosphatidylglycerol synthase (n-C14:0) | Glycerol-3-phosphate + CDP-1,2-ditetradecanoylglycerol <=> CMP + Phosphatidylglycerophosphate ditetradecanoyl | cytosol | 2.7.8.5 | WP_001160190.1 | -
phosphatidylglycerol phosphate phosphatase (n-C14:0) | H2O + Phosphatidylglycerophosphate ditetradecanoyl => Phosphate + H+ + Phosphatidylglycerol ditetradecanoyl | cytosol | 3.1.3.27 | WP_000154147.1 or WP_001256538.1 | -
Lysophospholipase L1 (2-acylglycerophosphotidate, n-C14:0) (periplasm) | H2O + 1-tetradecanoyl-sn-glycerol 3-phosphate <=> H+ + Glycerol-3-phosphate + Myristic acid | cytosol | 3.1.1.5 | WP_000487663.1 | -
isotetradecanoyl-glycerol-3-phosphate O-acyltransferase | Glycerol-3-phosphate + fa1coa => CoA + 1-isotetradecanoyl-sn-glycerol 3-phosphate | cytosol | 2.3.1.15 | WP_005050606.1 | -